Pyrimidine synthesis in Clostridium methylpentosum R2, DSM 5476
Subsystem of AGORA 1.03 Clostridium methylpentosum R2, DSM 5476, a genome-scale metabolic model of Clostridium methylpentosum R2, DSM 5476. It holds 15 reactions and 17 genes.

reaction | equation | compartment | EC | gene rule | PMID
Carbamoyl-Phosphate Synthase (Glutamine-Hydrolysing) | 2 ATP + L-glutamine + Water + Bicarbonate -> 2 ADP + Carbamoyl phosphate + L-glutamate(1-) + 2 proton + hydrogenphosphate | cytosol | 6.3.5.5 | 537013.3.peg.841 and 537013.3.peg.842 | -
aspartate carbamoyltransferase | L-aspartate(1-) + Carbamoyl phosphate -> N-Carbamoyl-L-aspartate + proton + hydrogenphosphate | cytosol | 2.1.3.2 | 537013.3.peg.1967 | -
Dihydroorotase | (S)-dihydroorotate + Water <-> N-Carbamoyl-L-aspartate + proton | cytosol | 3.5.2.3 | 537013.3.peg.839 | -
CTP Synthase (Glutamine) | ATP + L-glutamine + Water + UTP -> ADP + CTP + L-glutamate(1-) + 2 proton + hydrogenphosphate | cytosol | 6.3.4.2 | 537013.3.peg.926 | -
dihydoorotic acid dehydrogenase (quinone8) | (S)-dihydroorotate + Ubiquinone-8 -> Orotate + Ubiquinol-8 | cytosol | - | 537013.3.peg.843 and 537013.3.peg.844 | -
Orotidine-5-phosphate pyrophosphate phosphoribosyltransferase | Orotate + 5-Phospho-alpha-D-ribose 1-diphosphate -> Orotidine 5-phosphate + Diphosphate | cytosol | - | 537013.3.peg.2025 | -
Orotidine-5-Phosphate Decarboxylase | proton + Orotidine 5-phosphate -> carbon dioxide + UMP | cytosol | 4.1.1.23 | 537013.3.peg.840 | -
dihydroorotic acid (menaquinone-8) | (S)-dihydroorotate + Menaquinone 8 -> Menaquinol 8 + Orotate | cytosol | - | 537013.3.peg.843 and 537013.3.peg.844 | -
Fumarate dependent DHORD | (S)-dihydroorotate + Fumarate -> Orotate + Succinate | cytosol | 1.3.98.1 | - | -
(S)-Dihydroorotateoxygen oxidoreductase | (S)-dihydroorotate + O2 -> Hydrogen peroxide + Orotate | cytosol | 1.3.99.11 | 537013.3.peg.843 and 537013.3.peg.844 | -
Uridine Kinase (ATP:Uridine) | ATP + Uridine -> ADP + proton + UMP | cytosol | 2.7.1.213, 2.7.1.48 | 537013.3.peg.1038 | -
uridine kinase (GTP:Uridine) | GTP + Uridine -> GDP + proton + UMP | cytosol | 2.7.1.48 | 537013.3.peg.1038 | -
Urik3 | ITP(3-) + Uridine -> proton + IDP(3-) + UMP | cytosol | 2.7.1.48 | 537013.3.peg.1038 | -
uridine kinase (dTTP:Uridine) | dTTP + Uridine -> dTDP + proton + UMP | cytosol | - | - | -
yUMP synthetase | alpha-D-Ribose 5-phosphate + uracil <-> Water + Pseudouridine 5-phosphate | cytosol | - | (537013.3.peg.1461 and 537013.3.peg.1667 and 537013.3.peg.2022 and 537013.3.peg.964) or (537013.3.peg.1667 and 537013.3.peg.2022 and 537013.3.peg.2235 and 537013.3.peg.964) or (537013.3.peg.1842 and 537013.3.peg.483) | -